SRR9206208.asm1 (Gibbons-Lab/2021_microbiome_course_data): Polyprenyl Metabolism
Organism: an organism or community that the file does not name
8 reactions and 4 genes.
The model file names no subsystems; reactions are grouped by the subsystem or pathway that their identifiers have in BiGG, VMH, KEGG or MetaCyc, so a group may be only a fragment of its pathway.

1. HMEDS
   2-C-methyl-D-erythritol 2,4-cyclodiphosphate + 2 Reduced ferredoxin → 2 Oxidized ferredoxin + H2O + Hmbpp c  (cytosol)
   Genes: k141_98_44

2. HMEDR
   2 H+ + Hmbpp c + NADH → H2O + Isopentenyl diphosphate + NAD+  (cytosol)
   Genes: k141_48_88

3. DCPDPS
   Farnesyl diphosphate + 7 Isopentenyl diphosphate → (E,E,E,E,E,E,E,Z,Z) Decaprenyl diphosphate + 7 Diphosphate  (cytosol)

4. UDPDPS2
   (E,E,E,E,E,E,E,Z,Z) Decaprenyl diphosphate + Isopentenyl diphosphate + H+ → Diphosphate + Undecaprenyl diphosphate  (cytosol)
   Genes: k141_102_102

5. Decaprenyl synthase, EC 2.5.1.91
   Farnesyl diphosphate + 7 Isopentenyl diphosphate → All trans Decaprenyl diphosphate + 7 Diphosphate  (cytosol)
   Genes: k141_102_102 or k141_47_6

6. Undecaprenyl-diphosphate synthase
   All trans Decaprenyl diphosphate + Isopentenyl diphosphate + H+ → Diphosphate + Undecaprenyl diphosphate  (cytosol)
   Genes: k141_102_102

7. IPDPUDCT
   Geranylgeranyl diphosphate + 7 Isopentenyl diphosphate + H+ → 7 Diphosphate + Undecaprenyl diphosphate  (cytosol)
   Genes: k141_102_102

8. 2C-methyl-D-erythritol 2,4 cyclodiphosphate dehydratase
   2-C-methyl-D-erythritol 2,4-cyclodiphosphate + H+ → 1-hydroxy-2-methyl-2-(E)-butenyl 4-diphosphate + H2O  (cytosol)
   Genes: k141_98_44

Genes: k141_102_102, k141_47_6, k141_48_88, k141_98_44